Gut microbiome atlas model msp_1054: Fructose and mannose metabolism
Organism: [Clostridium] sp. CAG:780 (metagenomic species pangenome msp_1054)
3 reactions.
The model file names no subsystems; reactions are grouped by the subsystem or pathway that their identifiers have in BiGG, VMH, KEGG or MetaCyc, so a group may be only a fragment of its pathway.

reaction | equation | compartment | EC | gene rule | PMID
D-Fructose 1-phosphate D-glyceraldehyde-3-phosphate-lyase | D-fructose-1-phosphate → Glycerone-phosphate + D-Glyceraldehyde | cytosol | 4.1.2.13 | - | -
GDP-L-fucose:NADP+ 4-oxidoreductase (3,5-epimerizing) | NADPH + H+ + GDP-4-dehydro-D-rhamnose → NADP + GDP-L-fucose | cytosol | 1.1.1.271 | - | -
Protein-N(pai)-phosphohistidine:sugar N(pai)-phosphotransferase | H+ + D-Mannose + Protein N-pros-phosphohistidine → D-mannose-6-phosphate + Protein histidine | cytosol | 2.7.1.69 | - | -